AGORA2 Streptococcus agalactiae CCUG 25532: Arginine and proline metabolism
Organism: Streptococcus agalactiae CCUG 25532
19 reactions and 23 genes.

1. 1-Pyrroline-4-hydroxy-2-carboxylate aminohydrolase (decyclizing) (1P4H2CBXLAH), EC 3.5.4.22
   1-Pyrroline-4-hydroxy-2-carboxylate + H2O + H+ <=> 2,5-Dioxopentanoate + Ammonium  (cytosol)
   Genes: SAG0053_RS111450

2. 5-deoxyadenosine nuclosidase (5DOAN)
   5-Deoxyadenosine + H2O => 5-deoxyribose + Adenine  (cytosol)

3. Adenosylmethionine Decarboxylase (ADMDC), EC 4.1.1.50
   S-Adenosyl-L-methionine + H+ => S-Adenosylmethioninamine + CO2  (cytosol)

4. L-Arginine:glycine amidinotransferase (ARGAMDTR)
   4-Aminobutanoate + L-arginine <=> 4-Guanidinobutanoate + Ornithine  (cytosol)
   Genes: SAG0053_RS113720 or SAG0053_RS119985

5. ornithine transaminase (ORNTA), EC 2.6.1.13
   2-Oxoglutarate + Ornithine => L-Glutamate 5-semialdehyde + L-glutamate  (cytosol)

6. Glutamate-5-semialdehyde dehydrogenase, reversible (G5SDr), EC 1.2.1.41
   L-Glutamate 5-phosphate + H+ + NADPH <=> L-Glutamate 5-semialdehyde + NADP+ + phosphate  (cytosol)
   Genes: 1154809.3.271.peg

7. glutamate 5-kinase (GLU5K), EC 2.7.2.11
   ATP + L-glutamate => ADP + L-Glutamate 5-phosphate  (cytosol)
   Genes: 1154809.3.272.peg

8. Arginine deiminase (ARGDA), EC 3.5.3.6
   L-arginine + H2O => L-citrulline + Ammonium  (cytosol)
   Genes: (WP_000194842.1 or SAG0053_RS119430) or (WP_000194842.1 or SAG0053_RS119430)

9. Carbamate kinase (CBMKr), EC 2.7.2.2
   ATP + CO2 + Ammonium <=> ADP + Carbamoyl phosphate + 2 H+  (cytosol)
   Genes: arcC [WP_000237847.1] or SAG0053_RS119450 or SAG0053_RS119245 or arcC [WP_001074357.1]

10. N-acetylornithine carbamoyltransferase (ACOCT), EC 2.1.3.9
   N(2)-acetyl-L-ornithine + Carbamoyl phosphate => N-Acetyl-L-citrulline + phosphate  (cytosol)
   Genes: SAG0053_RS119725 or WP_001203818.1 or WP_000141873.1

11. Creatinine iminohydrolase (CRTNIH)
   creatinine + H2O + H+ <=> N-Methylhydantoin + Ammonium  (cytosol)
   Genes: SAG0053_RS111460

12. L-Erythro-4-Hydroxyglutamate:2-Oxoglutarate Aminotransferase (EHGLAT), EC 2.6.1.1
   2-Oxoglutarate + erythro-4-hydroxy-L-glutamate(1-) => 4-hydroxy-2-oxoglutarate(2-) + L-glutamate  (cytosol)
   Genes: SAG0053_RS116920 or WP_000221827.1

13. 2-dehydro-3-deoxy-phosphogluconate aldolase (DDPGA), EC 4.1.2.14
   4-hydroxy-2-oxoglutarate(2-) <=> glyoxylate + Pyruvate  (cytosol)
   Genes: ((SAG0053_RS111230 or SAG0053_RS113940) and (SAG0053_RS111230 or SAG0053_RS113940)) or (SAG0053_RS111230 or SAG0053_RS113940)

14. gamma-glutamyl-gamma aminobutyric acid dehydrogenase (GGGABADr), EC 1.2.1.-
   gamma-glutamyl-gamma-butyraldehyde + H2O + NADP+ <=> gamma-glutamyl-gamma aminobutyric acid + 2 H+ + NADPH  (cytosol)
   Genes: SAG0053_RS113005 or WP_000542442.1

15. Gamma-glutamyl-gamma aminobutyric acid dehydrogenase, NAD (GGGABARr), EC 1.2.1.-
   gamma-glutamyl-gamma-butyraldehyde + H2O + NAD+ <=> gamma-glutamyl-gamma aminobutyric acid + 2 H+ + NADH  (cytosol)
   Genes: SAG0053_RS113005 or WP_000542442.1

16. methylthioadenosine nucleosidase (MTAN), EC 3.2.2.16
   5-Methylthioadenosine + H2O => 5-Methylthio-D-ribose + Adenine  (cytosol)
   Genes: SAG0053_RS116485 and SAG0053_RS116485

17. L-ProlineNADP+ 5-oxidoreductase (P5CRyr), EC 1.5.1.2
   NADP+ + L-proline <=> 1-Pyrroline-5-carboxylate + 2 H+ + NADPH  (cytosol)
   Genes: WP_001876660.1 or SAG0053_RS120600

18. L-ProlineNAD+ 5-Oxidoreductase (PRO1x), EC 1.5.1.2, 1.5.99.8
   NAD+ + L-proline => 1-Pyrroline-5-carboxylate + 2 H+ + NADH  (cytosol)
   Genes: WP_001876660.1 or SAG0053_RS120600

19. Succinylarginine dihydrolase (SADH), EC 2.6.1.69
   2 H2O + 2 H+ + N2-Succinyl-L-arginine => CO2 + 2 Ammonium + N2-Succinyl-L-ornithine  (cytosol)
   Genes: WP_000194842.1 or SAG0053_RS119430